De Novo Triacylglycerol Biosynthesis TG(20:2(11Z,14Z)/22:6(4Z,7Z,10Z,13Z,16Z,19Z)/20:4(8Z,11Z,14Z,17Z)) (SMP0160402)

Organism: Bos taurus
Category: Metabolite Pathway / Metabolic
Propagated by homology from SMP0034825

Summary
A triglyceride (TG, triacylglycerol, TAG, or triacylglyceride) is an ester derived from glycerol and three fatty acids. Triglycerides are the main constituents of body fat in humans and other animals, as well as vegetable fat. They are also present in the blood to enable the bidirectional transference of adipose fat and blood glucose from the liver, and are a major component of human skin oils. (Wikipedia) De novo biosynthesis of triglycerides is also known as the phosphatidic acid pathway, and it is mainly associated with the liver and adipose tissue. All membrane-localized enzymes are coloured dark green in the image. First, dihydroxyacetone phosphate (or glycerone phosphate) from glycolysis is used by the cytosolic enzyme glycerol-3-phosphate dehydrogenase [NAD(+)] to synthesize sn-glycerol 3-phosphate. Second, the mitochondrial outer membrane enzyme glycerol-3-phosphate acyltransferase esterifies an acyl-group to the sn-1 position of sn-glycerol 3-phosphate to form 1-acyl-sn-glycerol 3-phosphate (lysophosphatidic acid or LPA). The next three steps are localized to the endoplasmic reticulum membrane. The enzyme 1-acyl-sn-glycerol-3-phosphate acyltransferase converts LPA into phosphatidic acid (1,2-diacyl-sn-glycerol 3-phosphate) by esterifying an acyl-group to the sn-2 position of the glycerol backbone. Next, magnesium-dependent phosphatidate phosphatase catalyzes the conversion of phosphatidic acid into diacylglycerol. Last, the enzyme diacylglycerol O-acyltransferase synthesizes triacylglycerol from diacylglycerol and a fatty acyl-CoA.

Proteins
Glycerol-3-phosphate dehydrogenase [NAD(+)], cytoplasmic (GPD1, Q5EA88)

Metabolites
Coenzyme A; DG(20:2(11Z,14Z)/22:6(4Z,7Z,10Z,13Z,16Z,19Z)/0:0); Dihydroxyacetone phosphate; Docosahexaenoyl-CoA; Eicosadienoyl-CoA; Eicosatetraenoyl-CoA; Glycerol 3-phosphate; Hydrogen Ion; LysoPA(20:2(11Z,14Z)/0:0); NAD; NADH; PA(20:2(11Z,14Z)/22:6(4Z,7Z,10Z,13Z,16Z,19Z)); Phosphate; TG(20:2(11Z,14Z)/22:6(4Z,7Z,10Z,13Z,16Z,19Z)/20:4(8Z,11Z,14Z,17Z)); Water

Reactions among these elements
1. Dihydroxyacetone phosphate + NADH => Glycerol 3-phosphate + NAD; catalysed by Glycerol-3-phosphate dehydrogenase [NAD(+)], cytoplasmic (GPD1)
2. Eicosadienoyl-CoA + Glycerol 3-phosphate => Coenzyme A + LysoPA(20:2(11Z,14Z)/0:0); catalysed by Glycerol-3-phosphate acyltransferase (GNPAT)
3. LysoPA(20:2(11Z,14Z)/0:0) + Docosahexaenoyl-CoA => Coenzyme A + PA(20:2(11Z,14Z)/22:6(4Z,7Z,10Z,13Z,16Z,19Z)); catalysed by 1-Acyl-sn-glycerol-3-phosphate acyltransferase (AGPAT1)
4. PA(20:2(11Z,14Z)/22:6(4Z,7Z,10Z,13Z,16Z,19Z)) + Water => DG(20:2(11Z,14Z)/22:6(4Z,7Z,10Z,13Z,16Z,19Z)/0:0) + Phosphate; catalysed by Phosphatidate phosphatase
5. DG(20:2(11Z,14Z)/22:6(4Z,7Z,10Z,13Z,16Z,19Z)/0:0) + Eicosatetraenoyl-CoA => TG(20:2(11Z,14Z)/22:6(4Z,7Z,10Z,13Z,16Z,19Z)/20:4(8Z,11Z,14Z,17Z)) + Coenzyme A; catalysed by Diacylglycerol O-acyltransferase

References
PMID 16305752, PMID 16276094, PMID 11860120, PMID 19393038, PMID 11827942, PMID 12077321